al2.chip20-batch13.240401_constrained (YahyaFarooqi/AntiGEM): Transport, extracellular
Organism: Bacillus subtilis subsp. subtilis str. 168
9 reactions and 6 genes.
The model file names no subsystems; reactions are grouped by the subsystem or pathway that their identifiers have in BiGG, VMH, KEGG or MetaCyc, so a group may be only a fragment of its pathway.

1. Acetate reversible transport via proton symport
   Acetate [cytosol] + H+ [cytosol] -> Acetate [extracellular space] + H+ [extracellular space]

2. CO2 transporter via diffusion
   CO2 [cytosol] -> CO2 [extracellular space]

3. Glycine reversible transport via proton symport
   Glycine [extracellular space] + H+ [extracellular space] -> Glycine [cytosol] + H+ [cytosol] Closed in the default model.

4. H2O transport via diffusion
   H2O [cytosol] -> H2O [extracellular space]

5. Glycolate transport via proton symport, reversible
   Glycolate [cytosol] + H+ [cytosol] -> Glycolate [extracellular space] + H+ [extracellular space]
   Genes: lctP or lutP

6. O2 transport  diffusion
   O2 [extracellular space] -> O2 [cytosol]

7. Ammonia reversible transport
   Ammonium [cytosol] -> Ammonium [extracellular space]
   Genes: amtB

8. Phosphate reversible transport via symport
   H+ [extracellular space] + Phosphate [extracellular space] -> H+ [cytosol] + Phosphate [cytosol]
   Genes: pitB

9. Succinate transport via proton symport
   H+ [cytosol] + Succinate [cytosol] -> H+ [extracellular space] + Succinate [extracellular space]
   Genes: maeS or dctP

Genes: lctP, lutP, amtB, pitB, maeS, dctP